# Metabolic pathways - Caldicellulosiruptor bescii (part 1 of 5)
KEGG pathway ate01100
Organism: Caldicellulosiruptor bescii (Prokaryotes > Bacteria > other Bacillota > Caldicellulosiruptor)
Derived from the reference map by orthology, which does not show that the pathway is active here.
Class: Pathway map

Valine/isoleucine biosynthesis, pyruvate => valine / 2-oxobutanoate => isoleucine (module M00019, complete in this genome):
1) Pyruvate <=> (S)-2-Acetolactate. (S)-2-Acetolactate + CO2 <=> 2 Pyruvate (R00226, EC 2.2.1.6). Catalysed by acetolactate synthase I/II/III large subunit: Athe_0502, Athe_0666; acetolactate synthase I/III small subunit: Athe_0503.
2) (S)-2-Acetolactate <=> 3-Hydroxy-3-methyl-2-oxobutanoic acid (R05071, EC 1.1.1.86). Catalysed by ketol-acid reductoisomerase: Athe_0504.
3) 3-Hydroxy-3-methyl-2-oxobutanoic acid => (R)-2,3-Dihydroxy-3-methylbutanoate. (R)-2,3-Dihydroxy-3-methylbutanoate + NADP+ <=> 3-Hydroxy-3-methyl-2-oxobutanoic acid + NADPH + H+ (R04440, EC 1.1.1.86). Catalysed by ketol-acid reductoisomerase: Athe_0504.
  Alternative to steps 2-3: (S)-2-Acetolactate => (R)-2,3-Dihydroxy-3-methylbutanoate. (R)-2,3-Dihydroxy-3-methylbutanoate + NADP+ <=> (S)-2-Acetolactate + NADPH + H+ (R04439, EC 1.1.1.86). Catalysed by ketol-acid reductoisomerase: Athe_0504.
4) (R)-2,3-Dihydroxy-3-methylbutanoate <=> 3-Methyl-2-oxobutanoic acid. (R)-2,3-Dihydroxy-3-methylbutanoate <=> 3-Methyl-2-oxobutanoic acid + H2O (R04441, EC 4.2.1.9). Catalysed by dihydroxy-acid dehydratase: Athe_0665.
5) 3-Methyl-2-oxobutanoic acid <=> L-Valine. L-Valine + 2-Oxoglutarate <=> 3-Methyl-2-oxobutanoic acid + L-Glutamate (R01214, EC 2.6.1.42). Catalysed by branched-chain amino acid aminotransferase: Athe_0664.
6) New starting compound: 2-Oxobutanoate <=> (S)-2-Aceto-2-hydroxybutanoate. Pyruvate + 2-Oxobutanoate <=> (S)-2-Aceto-2-hydroxybutanoate + CO2 (R08648, EC 2.2.1.6). Catalysed by acetolactate synthase I/II/III large subunit: Athe_0502, Athe_0666; acetolactate synthase I/III small subunit: Athe_0503.
7) (S)-2-Aceto-2-hydroxybutanoate <=> (R)-3-Hydroxy-3-methyl-2-oxopentanoate (R05069, EC 1.1.1.86). Catalysed by ketol-acid reductoisomerase: Athe_0504.
8) (R)-3-Hydroxy-3-methyl-2-oxopentanoate => (R)-2,3-Dihydroxy-3-methylpentanoate. (R)-2,3-Dihydroxy-3-methylpentanoate + NADP+ <=> (R)-3-Hydroxy-3-methyl-2-oxopentanoate + NADPH + H+ (R05068, EC 1.1.1.86). Catalysed by ketol-acid reductoisomerase: Athe_0504.
9) (R)-2,3-Dihydroxy-3-methylpentanoate <=> (S)-3-Methyl-2-oxopentanoic acid. (R)-2,3-Dihydroxy-3-methylpentanoate <=> (S)-3-Methyl-2-oxopentanoic acid + H2O (R05070, EC 4.2.1.9). Catalysed by dihydroxy-acid dehydratase: Athe_0665.
10) (S)-3-Methyl-2-oxopentanoic acid <=> L-Isoleucine. L-Isoleucine + 2-Oxoglutarate <=> (S)-3-Methyl-2-oxopentanoic acid + L-Glutamate (R02199, EC 2.6.1.42). Catalysed by branched-chain amino acid aminotransferase: Athe_0664.

De novo purine biosynthesis, PRPP + glutamine => IMP (module M00048, complete in this genome):
1) 5-Phospho-alpha-D-ribose 1-diphosphate + L-Glutamine <=> 5-Phosphoribosylamine. 5-Phosphoribosylamine + Diphosphate + L-Glutamate <=> L-Glutamine + 5-Phospho-alpha-D-ribose 1-diphosphate + H2O (R01072, EC 2.4.2.14). Catalysed by amidophosphoribosyltransferase: Athe_1448.
2) 5-Phosphoribosylamine <=> 5'-Phosphoribosylglycinamide. ATP + 5-Phosphoribosylamine + Glycine <=> ADP + Orthophosphate + 5'-Phosphoribosylglycinamide (R04144, EC 6.3.4.13). Catalysed by phosphoribosylamine---glycine ligase: Athe_1444.
3) 5'-Phosphoribosylglycinamide <=> 5'-Phosphoribosyl-N-formylglycinamide. 10-Formyltetrahydrofolate + 5'-Phosphoribosylglycinamide <=> Tetrahydrofolate + 5'-Phosphoribosyl-N-formylglycinamide (R04325, EC 2.1.2.2). Catalysed by phosphoribosylglycinamide formyltransferase 1: Athe_1446.
4) 5'-Phosphoribosyl-N-formylglycinamide <=> 2-(Formamido)-N1-(5'-phosphoribosyl)acetamidine. ATP + 5'-Phosphoribosyl-N-formylglycinamide + L-Glutamine + H2O <=> ADP + Orthophosphate + 2-(Formamido)-N1-(5'-phosphoribosyl)acetamidine + L-Glutamate (R04463, EC 6.3.5.3). Catalysed by phosphoribosylformylglycinamidine synthase subunit PurS: Athe_1451; phosphoribosylformylglycinamidine synthase subunit PurQ / glutaminase: Athe_1450; phosphoribosylformylglycinamidine synthase subunit PurL: Athe_1449.
5) 2-(Formamido)-N1-(5'-phosphoribosyl)acetamidine <=> Aminoimidazole ribotide. ATP + 2-(Formamido)-N1-(5'-phosphoribosyl)acetamidine <=> ADP + Orthophosphate + Aminoimidazole ribotide (R04208, EC 6.3.3.1). Catalysed by phosphoribosylformylglycinamidine cyclo-ligase: Athe_1447.
6) Aminoimidazole ribotide <=> 5-Carboxyamino-1-(5-phospho-D-ribosyl)imidazole. ATP + Aminoimidazole ribotide + HCO3- <=> ADP + Orthophosphate + 5-Carboxyamino-1-(5-phospho-D-ribosyl)imidazole (R07404, EC 6.3.4.18). Catalysed by 5-(carboxyamino)imidazole ribonucleotide synthase: Athe_1177.
7) 5-Carboxyamino-1-(5-phospho-D-ribosyl)imidazole <=> 1-(5-Phospho-D-ribosyl)-5-amino-4-imidazolecarboxylate (R07405, EC 5.4.99.18). Catalysed by 5-(carboxyamino)imidazole ribonucleotide mutase: Athe_1178.
8) 1-(5-Phospho-D-ribosyl)-5-amino-4-imidazolecarboxylate <=> 1-(5'-Phosphoribosyl)-5-amino-4-(N-succinocarboxamide)-imidazole. ATP + 1-(5-Phospho-D-ribosyl)-5-amino-4-imidazolecarboxylate + L-Aspartate <=> ADP + Orthophosphate + 1-(5'-Phosphoribosyl)-5-amino-4-(N-succinocarboxamide)-imidazole (R04591, EC 6.3.2.6). Catalysed by phosphoribosylaminoimidazole-succinocarboxamide synthase: Athe_1452.
9) 1-(5'-Phosphoribosyl)-5-amino-4-(N-succinocarboxamide)-imidazole <=> 1-(5'-Phosphoribosyl)-5-amino-4-imidazolecarboxamide. 1-(5'-Phosphoribosyl)-5-amino-4-(N-succinocarboxamide)-imidazole <=> Fumarate + 1-(5'-Phosphoribosyl)-5-amino-4-imidazolecarboxamide (R04559, EC 4.3.2.2). Catalysed by adenylosuccinate lyase: Athe_1129.
10) 1-(5'-Phosphoribosyl)-5-amino-4-imidazolecarboxamide <=> 1-(5'-Phosphoribosyl)-5-formamido-4-imidazolecarboxamide. 10-Formyltetrahydrofolate + 1-(5'-Phosphoribosyl)-5-amino-4-imidazolecarboxamide <=> Tetrahydrofolate + 1-(5'-Phosphoribosyl)-5-formamido-4-imidazolecarboxamide (R04560, EC 2.1.2.3). Catalysed by phosphoribosylaminoimidazolecarboxamide formyltransferase / IMP cyclohydrolase: Athe_1445.
11) 1-(5'-Phosphoribosyl)-5-formamido-4-imidazolecarboxamide <=> IMP. IMP + H2O <=> 1-(5'-Phosphoribosyl)-5-formamido-4-imidazolecarboxamide (R01127, EC 3.5.4.10). Catalysed by phosphoribosylaminoimidazolecarboxamide formyltransferase / IMP cyclohydrolase: Athe_1445.

Histidine biosynthesis, PRPP => histidine (module M00026, complete in this genome):
1) 5-Phospho-alpha-D-ribose 1-diphosphate <=> 1-(5-Phospho-D-ribosyl)-ATP. 1-(5-Phospho-D-ribosyl)-ATP + Diphosphate <=> ATP + 5-Phospho-alpha-D-ribose 1-diphosphate (R01071, EC 2.4.2.17). Catalysed by ATP phosphoribosyltransferase: Athe_1479; ATP phosphoribosyltransferase regulatory subunit: Athe_1480.
2) 1-(5-Phospho-D-ribosyl)-ATP <=> Phosphoribosyl-AMP. 1-(5-Phospho-D-ribosyl)-ATP + H2O <=> Phosphoribosyl-AMP + Diphosphate (R04035, EC 3.6.1.31). Catalysed by phosphoribosyl-AMP cyclohydrolase / phosphoribosyl-ATP pyrophosphohydrolase: Athe_1472.
3) Phosphoribosyl-AMP <=> 5-(5-Phospho-D-ribosylaminoformimino)-1-(5-phosphoribosyl)-imidazole-4-carboxamide. Phosphoribosyl-AMP + H2O <=> 5-(5-Phospho-D-ribosylaminoformimino)-1-(5-phosphoribosyl)-imidazole-4-carboxamide (R04037, EC 3.5.4.19). Catalysed by phosphoribosyl-AMP cyclohydrolase / phosphoribosyl-ATP pyrophosphohydrolase: Athe_1472.
4) 5-(5-Phospho-D-ribosylaminoformimino)-1-(5-phosphoribosyl)-imidazole-4-carboxamide <=> N-(5'-Phospho-D-1'-ribulosylformimino)-5-amino-1-(5''-phospho-D-ribosyl)-4-imidazolecarboxamide (R04640, EC 5.3.1.16). Catalysed by phosphoribosylformimino-5-aminoimidazole carboxamide ribotide isomerase: Athe_1474.
5) N-(5'-Phospho-D-1'-ribulosylformimino)-5-amino-1-(5''-phospho-D-ribosyl)-4-imidazolecarboxamide <=> D-erythro-1-(Imidazol-4-yl)glycerol 3-phosphate. N-(5'-Phospho-D-1'-ribulosylformimino)-5-amino-1-(5''-phospho-D-ribosyl)-4-imidazolecarboxamide + L-Glutamine <=> D-erythro-1-(Imidazol-4-yl)glycerol 3-phosphate + 1-(5'-Phosphoribosyl)-5-amino-4-imidazolecarboxamide + L-Glutamate (R04558, EC 4.3.2.10). Catalysed by imidazole glycerol-phosphate synthase subunit HisF: Athe_1473; imidazole glycerol-phosphate synthase subunit HisH: Athe_1475.
6) D-erythro-1-(Imidazol-4-yl)glycerol 3-phosphate <=> 3-(Imidazol-4-yl)-2-oxopropyl phosphate. D-erythro-1-(Imidazol-4-yl)glycerol 3-phosphate <=> 3-(Imidazol-4-yl)-2-oxopropyl phosphate + H2O (R03457, EC 4.2.1.19). Catalysed by imidazoleglycerol-phosphate dehydratase: Athe_1476.
7) 3-(Imidazol-4-yl)-2-oxopropyl phosphate <=> L-Histidinol phosphate. L-Histidinol phosphate + 2-Oxoglutarate <=> 3-(Imidazol-4-yl)-2-oxopropyl phosphate + L-Glutamate (R03243, EC 2.6.1.9). Catalysed by histidinol-phosphate aminotransferase: Athe_0846, Athe_1477.
8) L-Histidinol phosphate <=> L-Histidinol. L-Histidinol phosphate + H2O <=> L-Histidinol + Orthophosphate (R03013, EC 3.1.3.15). Catalysed by histidinol-phosphatase (PHP family): Athe_1711.
9) L-Histidinol <=> L-Histidinal. L-Histidinol + NAD+ <=> L-Histidinal + NADH + H+ (R03012, EC 1.1.1.23). Catalysed by histidinol dehydrogenase: Athe_1478.
10) L-Histidinal <=> L-Histidine. L-Histidinal + H2O + NAD+ <=> L-Histidine + NADH + H+ (R01163, EC 1.1.1.23). Catalysed by histidinol dehydrogenase: Athe_1478.

Glycolysis (Embden-Meyerhof pathway), glucose => pyruvate (module M00001, complete in this genome):
1) alpha-D-Glucose <=> alpha-D-Glucose 6-phosphate. ATP + alpha-D-Glucose <=> ADP + alpha-D-Glucose 6-phosphate (R01786, EC 2.7.1.2). Catalysed by glucokinase: Athe_0552.
2) alpha-D-Glucose 6-phosphate <=> D-Fructose 6-phosphate (R13199, EC 5.3.1.9). Catalysed by glucose/mannose-6-phosphate isomerase: Athe_0619.
3) D-Fructose 6-phosphate <=> D-Fructose 1,6-bisphosphate. ATP + D-Fructose 6-phosphate <=> ADP + D-Fructose 1,6-bisphosphate (R00756, EC 2.7.1.11). Catalysed by 6-phosphofructokinase 1: Athe_1265; ATP-dependent phosphofructokinase / diphosphate-dependent phosphofructokinase: Athe_1824.
4) D-Fructose 1,6-bisphosphate <=> Glycerone phosphate + D-Glyceraldehyde 3-phosphate (R01068, EC 4.1.2.13). Catalysed by fructose-bisphosphate aldolase, class II: Athe_0621, Athe_1995, Athe_2390.
5) Glycerone phosphate <=> D-Glyceraldehyde 3-phosphate. D-Glyceraldehyde 3-phosphate <=> Glycerone phosphate (R01015, EC 5.3.1.1). Catalysed by triosephosphate isomerase (TIM): Athe_1405.
6) D-Glyceraldehyde 3-phosphate <=> 3-Phospho-D-glyceroyl phosphate. D-Glyceraldehyde 3-phosphate + Orthophosphate + NAD+ <=> 3-Phospho-D-glyceroyl phosphate + NADH + H+ (R01061, EC 1.2.1.12). Catalysed by glyceraldehyde 3-phosphate dehydrogenase (phosphorylating): Athe_1406.
7) 3-Phospho-D-glyceroyl phosphate <=> 3-Phospho-D-glycerate. ATP + 3-Phospho-D-glycerate <=> ADP + 3-Phospho-D-glyceroyl phosphate (R01512, EC 2.7.2.3). Catalysed by phosphoglycerate kinase: Athe_1405.
8) 3-Phospho-D-glycerate <=> 2-Phospho-D-glycerate. 2-Phospho-D-glycerate <=> 3-Phospho-D-glycerate (R01518, EC 5.4.2.12). Catalysed by 2,3-bisphosphoglycerate-independent phosphoglycerate mutase: Athe_1404.
9) 2-Phospho-D-glycerate <=> Phosphoenolpyruvate. 2-Phospho-D-glycerate <=> Phosphoenolpyruvate + H2O (R00658, EC 4.2.1.11). Catalysed by enolase 1/2/3: Athe_1403.
10) Phosphoenolpyruvate <=> Pyruvate. ATP + Pyruvate <=> ADP + Phosphoenolpyruvate (R00200, EC 2.7.1.40). Catalysed by pyruvate kinase: Athe_1266.

Lysine biosynthesis, DAP aminotransferase pathway, aspartate => lysine (module M00527, complete in this genome):
1) L-Aspartate <=> 4-Phospho-L-aspartate. ATP + L-Aspartate <=> ADP + 4-Phospho-L-aspartate (R00480, EC 2.7.2.4). Catalysed by aspartate kinase: Athe_1961.
2) 4-Phospho-L-aspartate <=> L-Aspartate 4-semialdehyde. L-Aspartate 4-semialdehyde + Orthophosphate + NADP+ <=> 4-Phospho-L-aspartate + NADPH + H+ (R02291, EC 1.2.1.11). Catalysed by aspartate-semialdehyde dehydrogenase: Athe_1135.
3) L-Aspartate 4-semialdehyde <=> (2S,4S)-4-Hydroxy-2,3,4,5-tetrahydrodipicolinate. L-Aspartate 4-semialdehyde + Pyruvate <=> (2S,4S)-4-Hydroxy-2,3,4,5-tetrahydrodipicolinate + H2O (R10147, EC 4.3.3.7). Catalysed by 4-hydroxy-tetrahydrodipicolinate synthase: Athe_1134.
4) (2S,4S)-4-Hydroxy-2,3,4,5-tetrahydrodipicolinate <=> 2,3,4,5-Tetrahydrodipicolinate. 2,3,4,5-Tetrahydrodipicolinate + NAD+ + H2O <=> (2S,4S)-4-Hydroxy-2,3,4,5-tetrahydrodipicolinate + NADH + H+ (R04198, EC 1.17.1.8). Catalysed by 4-hydroxy-tetrahydrodipicolinate reductase: Athe_1133. Alternatively: 2,3,4,5-Tetrahydrodipicolinate + NADP+ + H2O <=> (2S,4S)-4-Hydroxy-2,3,4,5-tetrahydrodipicolinate + NADPH + H+ (R04199, EC 1.17.1.8). Catalysed by 4-hydroxy-tetrahydrodipicolinate reductase: Athe_1133.
5) 2,3,4,5-Tetrahydrodipicolinate <=> LL-2,6-Diaminoheptanedioate. LL-2,6-Diaminoheptanedioate + 2-Oxoglutarate <=> 2,3,4,5-Tetrahydrodipicolinate + L-Glutamate + H2O (R07613, EC 2.6.1.83). Catalysed by LL-diaminopimelate aminotransferase: Athe_0546.
6) LL-2,6-Diaminoheptanedioate <=> meso-2,6-Diaminoheptanedioate (R02735, EC 5.1.1.7). Catalysed by diaminopimelate epimerase: Athe_2115.
7) meso-2,6-Diaminoheptanedioate <=> L-Lysine. meso-2,6-Diaminoheptanedioate <=> L-Lysine + CO2 (R00451, EC 4.1.1.20). Catalysed by diaminopimelate decarboxylase: Athe_0790.

PreQ1 biosynthesis, GTP => 7-Aminomethyl-7-deazaguanine (module M00988, complete in this genome):
1) GTP <=> Formamidopyrimidine nucleoside triphosphate. GTP + H2O <=> Formamidopyrimidine nucleoside triphosphate (R00428, EC 3.5.4.16). Catalysed by GTP cyclohydrolase IB: Athe_0441.
2) Formamidopyrimidine nucleoside triphosphate <=> 2,5-Diaminopyrimidine nucleoside triphosphate. Formamidopyrimidine nucleoside triphosphate + H2O <=> 2,5-Diaminopyrimidine nucleoside triphosphate + Formate (R05046, EC 3.5.4.16). Catalysed by GTP cyclohydrolase IB: Athe_0441.
3) 2,5-Diaminopyrimidine nucleoside triphosphate <=> 2,5-Diamino-6-(5'-triphosphoryl-3',4'-trihydroxy-2'-oxopentyl)-amino-4-oxopyrimidine (R05048, EC 3.5.4.16). Catalysed by GTP cyclohydrolase IB: Athe_0441.
4) 2,5-Diamino-6-(5'-triphosphoryl-3',4'-trihydroxy-2'-oxopentyl)-amino-4-oxopyrimidine <=> 7,8-Dihydroneopterin 3'-triphosphate. 7,8-Dihydroneopterin 3'-triphosphate + H2O <=> 2,5-Diamino-6-(5'-triphosphoryl-3',4'-trihydroxy-2'-oxopentyl)-amino-4-oxopyrimidine (R04639, EC 3.5.4.16). Catalysed by GTP cyclohydrolase IB: Athe_0441.
5) 7,8-Dihydroneopterin 3'-triphosphate <=> 6-Carboxy-5,6,7,8-tetrahydropterin. 7,8-Dihydroneopterin 3'-triphosphate + H2O <=> 6-Carboxy-5,6,7,8-tetrahydropterin + Acetaldehyde + Triphosphate (R09959, EC 4.1.2.50). Catalysed by 6-pyruvoyltetrahydropterin/6-carboxytetrahydropterin synthase: Athe_0440.
6) 6-Carboxy-5,6,7,8-tetrahydropterin <=> 7-Carboxy-7-carbaguanine. 6-Carboxy-5,6,7,8-tetrahydropterin <=> 7-Carboxy-7-carbaguanine + Ammonia (R10002, EC 4.3.99.3). Catalysed by 7-carboxy-7-deazaguanine synthase: Athe_0196.
7) 7-Carboxy-7-carbaguanine <=> 7-Cyano-7-carbaguanine. 2 ATP + Ammonia + 7-Carboxy-7-carbaguanine <=> 2 AMP + 2 Diphosphate + 7-Cyano-7-carbaguanine (R09978, EC 6.3.4.20). Catalysed by 7-cyano-7-deazaguanine synthase: Athe_0191.
8) 7-Cyano-7-carbaguanine <=> 7-Aminomethyl-7-carbaguanine. 7-Aminomethyl-7-carbaguanine + 2 NADP+ <=> 7-Cyano-7-carbaguanine + 2 NADPH + 2 H+ (R07605, EC 1.7.1.13). Catalysed by 7-cyano-7-deazaguanine reductase: Athe_2643.

Shikimate pathway, phosphoenolpyruvate + erythrose-4P => chorismate (module M00022, complete in this genome):
1) Phosphoenolpyruvate + D-Erythrose 4-phosphate <=> 2-Dehydro-3-deoxy-D-arabino-heptonate 7-phosphate. Phosphoenolpyruvate + D-Erythrose 4-phosphate + H2O <=> 2-Dehydro-3-deoxy-D-arabino-heptonate 7-phosphate + Orthophosphate (R01826, EC 2.5.1.54). Catalysed by 3-deoxy-7-phosphoheptulonate synthase: Athe_0845.
2) 2-Dehydro-3-deoxy-D-arabino-heptonate 7-phosphate <=> 3-Dehydroquinate. 2-Dehydro-3-deoxy-D-arabino-heptonate 7-phosphate <=> 3-Dehydroquinate + Orthophosphate (R03083, EC 4.2.3.4). Catalysed by 3-dehydroquinate synthase: Athe_1350.
3) 3-Dehydroquinate <=> 3-Dehydroshikimate. 3-Dehydroquinate <=> 3-Dehydroshikimate + H2O (R03084, EC 4.2.1.10). Catalysed by 3-dehydroquinate dehydratase II: Athe_1698.
4) 3-Dehydroshikimate <=> Shikimate. Shikimate + NADP+ <=> 3-Dehydroshikimate + NADPH + H+ (R02413, EC 1.1.1.25). Catalysed by shikimate dehydrogenase: Athe_1889.
5) Shikimate <=> Shikimate 3-phosphate. ATP + Shikimate <=> ADP + Shikimate 3-phosphate (R02412, EC 2.7.1.71). Catalysed by shikimate kinase: Athe_1700.
6) Shikimate 3-phosphate <=> 5-O-(1-Carboxyvinyl)-3-phosphoshikimate. Phosphoenolpyruvate + Shikimate 3-phosphate <=> Orthophosphate + 5-O-(1-Carboxyvinyl)-3-phosphoshikimate (R03460, EC 2.5.1.19). Catalysed by 3-phosphoshikimate 1-carboxyvinyltransferase: Athe_0843.
7) 5-O-(1-Carboxyvinyl)-3-phosphoshikimate <=> Chorismate. 5-O-(1-Carboxyvinyl)-3-phosphoshikimate <=> Chorismate + Orthophosphate (R01714, EC 4.2.3.5). Catalysed by chorismate synthase: Athe_1279.

UDP-MurNAc biosynthesis, Fru-6P => UDP-MurNAc (module M00995, complete in this genome):
1) D-Fructose 6-phosphate <=> D-Glucosamine 6-phosphate. L-Glutamine + D-Fructose 6-phosphate <=> L-Glutamate + D-Glucosamine 6-phosphate (R00768, EC 2.6.1.16). Catalysed by glutamine---fructose-6-phosphate transaminase (isomerizing): Athe_2323.
2) D-Glucosamine 6-phosphate <=> alpha-D-Glucosamine 1-phosphate. alpha-D-Glucosamine 1-phosphate <=> D-Glucosamine 6-phosphate (R02060, EC 5.4.2.10). Catalysed by phosphoglucosamine mutase: Athe_2324.
3) alpha-D-Glucosamine 1-phosphate <=> N-Acetyl-alpha-D-glucosamine 1-phosphate. Acetyl-CoA + alpha-D-Glucosamine 1-phosphate <=> CoA + N-Acetyl-alpha-D-glucosamine 1-phosphate (R05332, EC 2.3.1.157). Catalysed by bifunctional UDP-N-acetylglucosamine pyrophosphorylase / glucosamine-1-phosphate N-acetyltransferase: Athe_0635.
4) N-Acetyl-alpha-D-glucosamine 1-phosphate <=> UDP-N-acetyl-alpha-D-glucosamine. UTP + N-Acetyl-alpha-D-glucosamine 1-phosphate <=> Diphosphate + UDP-N-acetyl-alpha-D-glucosamine (R00416, EC 2.7.7.23). Catalysed by bifunctional UDP-N-acetylglucosamine pyrophosphorylase / glucosamine-1-phosphate N-acetyltransferase: Athe_0635.
5) UDP-N-acetyl-alpha-D-glucosamine <=> UDP-N-acetyl-3-(1-carboxyvinyl)-D-glucosamine. Phosphoenolpyruvate + UDP-N-acetyl-alpha-D-glucosamine <=> UDP-N-acetyl-3-(1-carboxyvinyl)-D-glucosamine + Orthophosphate (R00660, EC 2.5.1.7). Catalysed by UDP-N-acetylglucosamine 1-carboxyvinyltransferase: Athe_0207, Athe_0630, Athe_0779.
6) UDP-N-acetyl-3-(1-carboxyvinyl)-D-glucosamine <=> UDP-N-acetylmuramate. UDP-N-acetylmuramate + NAD+ <=> UDP-N-acetyl-3-(1-carboxyvinyl)-D-glucosamine + NADH + H+ (R03191, EC 1.3.1.98). Catalysed by UDP-N-acetylmuramate dehydrogenase: Athe_0319. Alternatively: UDP-N-acetylmuramate + NADP+ <=> UDP-N-acetyl-3-(1-carboxyvinyl)-D-glucosamine + NADPH + H+ (R03192, EC 1.3.1.98). Catalysed by UDP-N-acetylmuramate dehydrogenase: Athe_0319.

Tryptophan biosynthesis, chorismate => tryptophan (module M00023, complete in this genome):
1) Chorismate <=> Anthranilate. Chorismate + Ammonia <=> Anthranilate + Pyruvate + H2O (R00985, EC 4.1.3.27). Catalysed by anthranilate synthase component I: Athe_1696; anthranilate synthase component II: Athe_1695. Alternatively: Chorismate + L-Glutamine <=> Anthranilate + Pyruvate + L-Glutamate (R00986, EC 4.1.3.27). Catalysed by anthranilate synthase component I: Athe_1696; anthranilate synthase component II: Athe_1695.
2) Anthranilate <=> N-(5-Phospho-D-ribosyl)anthranilate. N-(5-Phospho-D-ribosyl)anthranilate + Diphosphate <=> Anthranilate + 5-Phospho-alpha-D-ribose 1-diphosphate (R01073, EC 2.4.2.18). Catalysed by anthranilate phosphoribosyltransferase: Athe_1694.
3) N-(5-Phospho-D-ribosyl)anthranilate <=> 1-(2-Carboxyphenylamino)-1-deoxy-D-ribulose 5-phosphate (R03509, EC 5.3.1.24). Catalysed by phosphoribosylanthranilate isomerase: Athe_1692.
4) 1-(2-Carboxyphenylamino)-1-deoxy-D-ribulose 5-phosphate <=> Indoleglycerol phosphate. 1-(2-Carboxyphenylamino)-1-deoxy-D-ribulose 5-phosphate <=> Indoleglycerol phosphate + CO2 + H2O (R03508, EC 4.1.1.48). Catalysed by indole-3-glycerol phosphate synthase: Athe_1693.
5) Indoleglycerol phosphate <=> L-Tryptophan. L-Serine + Indoleglycerol phosphate <=> L-Tryptophan + D-Glyceraldehyde 3-phosphate + H2O (R02722, EC 4.2.1.20). Catalysed by tryptophan synthase alpha chain: Athe_1690; tryptophan synthase beta chain: Athe_1691; tryptophan synthase beta chain: Athe_0031.

Threonine biosynthesis, aspartate => homoserine => threonine (module M00018, complete in this genome):
1) L-Aspartate <=> 4-Phospho-L-aspartate. Reaction R00480 (Athe_1961), as in step 1 of module M00527.
2) 4-Phospho-L-aspartate <=> L-Aspartate 4-semialdehyde. Reaction R02291 (Athe_1135), as in step 2 of module M00527.
3) L-Aspartate 4-semialdehyde <=> L-Homoserine. L-Homoserine + NAD+ <=> L-Aspartate 4-semialdehyde + NADH + H+ (R01773, EC 1.1.1.3). Catalysed by homoserine dehydrogenase: Athe_1959. Alternatively: L-Homoserine + NADP+ <=> L-Aspartate 4-semialdehyde + NADPH + H+ (R01775, EC 1.1.1.3). Catalysed by homoserine dehydrogenase: Athe_1959.
4) L-Homoserine <=> O-Phospho-L-homoserine. ATP + L-Homoserine <=> ADP + O-Phospho-L-homoserine (R01771, EC 2.7.1.39). Catalysed by homoserine kinase: Athe_1960.
5) O-Phospho-L-homoserine <=> L-Threonine. O-Phospho-L-homoserine + H2O <=> L-Threonine + Orthophosphate (R01466, EC 4.2.3.1). Catalysed by threonine synthase: Athe_0655.

Glucuronate degradation, glucuronate => pyruvate + glyceraldehyde-3P (module M00061, complete in this genome):
1) D-Glucuronate <=> D-Fructuronate (R01482, EC 5.3.1.12). Catalysed by glucuronate isomerase: Athe_1402.
2) D-Fructuronate <=> D-Mannonate. D-Mannonate + NAD+ <=> D-Fructuronate + NADH + H+ (R02454, EC 1.1.1.57). Catalysed by fructuronate reductase: Athe_0855.
3) D-Mannonate <=> 2-Dehydro-3-deoxy-D-gluconate. D-Mannonate <=> 2-Dehydro-3-deoxy-D-gluconate + H2O (R05606, EC 4.2.1.8). Catalysed by mannonate dehydratase: Athe_0856.
4) 2-Dehydro-3-deoxy-D-gluconate <=> 2-Dehydro-3-deoxy-6-phospho-D-gluconate. ATP + 2-Dehydro-3-deoxy-D-gluconate <=> ADP + 2-Dehydro-3-deoxy-6-phospho-D-gluconate (R01541, EC 2.7.1.45). Catalysed by 2-dehydro-3-deoxygluconokinase: Athe_2385.
5) 2-Dehydro-3-deoxy-6-phospho-D-gluconate <=> Pyruvate + D-Glyceraldehyde 3-phosphate. 2-Dehydro-3-deoxy-6-phospho-D-gluconate <=> D-Glyceraldehyde 3-phosphate + Pyruvate (R05605, EC 4.1.2.14). Catalysed by 2-dehydro-3-deoxyphosphogluconate aldolase / (4S)-4-hydroxy-2-oxoglutarate aldolase: Athe_2386.

Citrate cycle, first carbon oxidation, oxaloacetate => 2-oxoglutarate (module M00010, complete in this genome):
1) Oxaloacetate + Acetyl-CoA <=> Citrate. Citrate + CoA <=> Acetyl-CoA + H2O + Oxaloacetate (R00351, EC 2.3.3.3). Catalysed by citrate (Re)-synthase: Athe_0518, Athe_2226.
2) Citrate <=> Isocitrate. Citrate <=> cis-Aconitate + H2O (R01325, EC 4.2.1.3). Catalysed by aconitate hydratase: Athe_0524. Then: Isocitrate <=> cis-Aconitate + H2O (R01900, EC 4.2.1.3). Catalysed by aconitate hydratase: Athe_0524. Alternatively: Citrate <=> Isocitrate (R01324, EC 4.2.1.3). Catalysed by aconitate hydratase: Athe_0524.
3) Isocitrate <=> 2-Oxoglutarate. Isocitrate + NAD+ <=> 2-Oxoglutarate + CO2 + NADH + H+ (R00709, EC 1.1.1.41). Catalysed by isocitrate dehydrogenase (NAD+): Athe_0525.

NAD biosynthesis, aspartate => quinolinate => NAD (module M00115, complete in this genome):
1) L-Aspartate <=> Iminoaspartate. L-Aspartate + Oxygen <=> Iminoaspartate + Hydrogen peroxide (R00481, EC 1.4.3.16). Catalysed by L-aspartate oxidase: Athe_1213.
2) Iminoaspartate <=> Quinolinate. Quinolinate + 2 H2O + Orthophosphate <=> Iminoaspartate + Glycerone phosphate (R04292, EC 2.5.1.72). Catalysed by quinolinate synthase: Athe_1212.
3) Quinolinate <=> Nicotinate D-ribonucleotide. Nicotinate D-ribonucleotide + Diphosphate + CO2 <=> Quinolinate + 5-Phospho-alpha-D-ribose 1-diphosphate (R03348, EC 2.4.2.19). Catalysed by nicotinate-nucleotide pyrophosphorylase (carboxylating): Athe_1214.
4) Nicotinate D-ribonucleotide <=> Deamino-NAD+. ATP + Nicotinate D-ribonucleotide <=> Diphosphate + Deamino-NAD+ (R03005, EC 2.7.7.18). Catalysed by nicotinate-nucleotide adenylyltransferase: Athe_1250.
5) Deamino-NAD+ <=> NAD+. ATP + Deamino-NAD+ + L-Glutamine + H2O <=> AMP + Diphosphate + NAD+ + L-Glutamate (R00257, EC 6.3.5.1). Catalysed by NAD+ synthase (glutamine-hydrolysing): Athe_0223.

Pentose phosphate pathway, non-oxidative phase, fructose-6P => ribose-5P (module M00007, complete in this genome):
1) D-Fructose 6-phosphate + D-Glyceraldehyde 3-phosphate <=> D-Erythrose 4-phosphate + D-Xylulose 5-phosphate (R01067, EC 2.2.1.1). Catalysed by transketolase: Athe_2059, Athe_2060, Athe_2328.
2) D-Erythrose 4-phosphate + D-Fructose 6-phosphate <=> Sedoheptulose 7-phosphate + D-Glyceraldehyde 3-phosphate. Sedoheptulose 7-phosphate + D-Glyceraldehyde 3-phosphate <=> D-Erythrose 4-phosphate + D-Fructose 6-phosphate (R08575, EC 2.2.1.2). Catalysed by transaldolase: Athe_1489.
3) Sedoheptulose 7-phosphate + D-Glyceraldehyde 3-phosphate <=> D-Ribose 5-phosphate + D-Xylulose 5-phosphate (R01641, EC 2.2.1.1). Catalysed by transketolase: Athe_2059, Athe_2060, Athe_2328.
4) D-Xylulose 5-phosphate <=> D-Ribulose 5-phosphate. D-Ribulose 5-phosphate <=> D-Xylulose 5-phosphate (R01529, EC 5.1.3.1). Catalysed by ribulose-phosphate 3-epimerase: Athe_1047.
5) D-Ribulose 5-phosphate <=> D-Ribose 5-phosphate. D-Ribose 5-phosphate <=> D-Ribulose 5-phosphate (R01056, EC 5.3.1.6). Catalysed by ribose 5-phosphate isomerase B: Athe_0632.

Coenzyme A biosynthesis, pantothenate => CoA (module M00120, complete in this genome):
1) Pantothenate <=> D-4'-Phosphopantothenate. ATP + Pantothenate <=> ADP + D-4'-Phosphopantothenate (R03018, EC 2.7.1.33). Catalysed by type III pantothenate kinase: Athe_0544.
2) D-4'-Phosphopantothenate <=> (R)-4'-Phosphopantothenoyl-L-cysteine. CTP + D-4'-Phosphopantothenate + L-Cysteine <=> CMP + Diphosphate + (R)-4'-Phosphopantothenoyl-L-cysteine (R04231, EC 6.3.2.5). Catalysed by phosphopantothenoylcysteine decarboxylase / phosphopantothenate---cysteine ligase: Athe_1037.
3) (R)-4'-Phosphopantothenoyl-L-cysteine <=> Pantetheine 4'-phosphate. (R)-4'-Phosphopantothenoyl-L-cysteine <=> Pantetheine 4'-phosphate + CO2 (R03269, EC 4.1.1.36). Catalysed by phosphopantothenoylcysteine decarboxylase / phosphopantothenate---cysteine ligase: Athe_1037.
4) Pantetheine 4'-phosphate <=> Dephospho-CoA. ATP + Pantetheine 4'-phosphate <=> Diphosphate + Dephospho-CoA (R03035, EC 2.7.7.3). Catalysed by pantetheine-phosphate adenylyltransferase: Athe_1227.
5) Dephospho-CoA <=> CoA. ATP + Dephospho-CoA <=> ADP + CoA (R00130, EC 2.7.1.24). Catalysed by dephospho-CoA kinase: Athe_1440.

Polyamine biosynthesis, arginine => agmatine => putrescine => spermidine (module M00133, complete in this genome):
1) L-Arginine <=> Agmatine. L-Arginine <=> Agmatine + CO2 (R00566, EC 4.1.1.19). Catalysed by arginine decarboxylase: Athe_2050.
2) Agmatine <=> Putrescine. Agmatine + H2O <=> Putrescine + Urea (R01157, EC 3.5.3.11). Catalysed by agmatinase: Athe_1315.
3) New starting compound: S-Adenosyl-L-methionine <=> S-Adenosylmethioninamine. S-Adenosyl-L-methionine + H+ <=> S-Adenosylmethioninamine + CO2 (R00178, EC 4.1.1.50). Catalysed by S-adenosylmethionine decarboxylase: Athe_2122.
4) S-Adenosylmethioninamine + Putrescine <=> Spermidine. S-Adenosylmethioninamine + Putrescine <=> 5'-Methylthioadenosine + Spermidine (R01920, EC 2.5.1.16). Catalysed by spermidine synthase: Athe_1314.

C1-unit interconversion, prokaryotes (module M00140, complete in this genome):
1) Tetrahydrofolate <=> 5,10-Methylenetetrahydrofolate. 5,10-Methylenetetrahydrofolate + Glycine + H2O <=> Tetrahydrofolate + L-Serine (R00945, EC 2.1.2.1). Catalysed by glycine hydroxymethyltransferase: Athe_1060.
2) 5,10-Methylenetetrahydrofolate <=> 5,10-Methenyltetrahydrofolate. 5,10-Methylenetetrahydrofolate + NADP+ <=> 5,10-Methenyltetrahydrofolate + NADPH (R01220, EC 1.5.1.5). Catalysed by methylenetetrahydrofolate dehydrogenase (NADP+) / methenyltetrahydrofolate cyclohydrolase: Athe_0982.
3) 5,10-Methenyltetrahydrofolate <=> 10-Formyltetrahydrofolate. 5,10-Methenyltetrahydrofolate + H2O <=> 10-Formyltetrahydrofolate + H+ (R01655, EC 3.5.4.9). Catalysed by methylenetetrahydrofolate dehydrogenase (NADP+) / methenyltetrahydrofolate cyclohydrolase: Athe_0982.
4) 10-Formyltetrahydrofolate <=> Tetrahydrofolate. Tetrahydrofolate + Formate + ATP <=> ADP + Orthophosphate + 10-Formyltetrahydrofolate (R00943, EC 6.3.4.3). Catalysed by formate--tetrahydrofolate ligase: Athe_2208.

Leucine biosynthesis, 2-oxoisovalerate => 2-oxoisocaproate (module M00432, complete in this genome):
1) 3-Methyl-2-oxobutanoic acid + Acetyl-CoA <=> alpha-Isopropylmalate. alpha-Isopropylmalate + CoA <=> Acetyl-CoA + 3-Methyl-2-oxobutanoic acid + H2O (R01213, EC 2.3.3.13). Catalysed by 2-isopropylmalate synthase: Athe_0505, Athe_0507.
2) alpha-Isopropylmalate => (2R,3S)-3-Isopropylmalate. alpha-Isopropylmalate <=> 2-Isopropylmaleate + H2O (R03968, EC 4.2.1.33). Catalysed by 3-isopropylmalate/(R)-2-methylmalate dehydratase large subunit: Athe_2101; 3-isopropylmalate/(R)-2-methylmalate dehydratase small subunit: Athe_2100. Then: (2R,3S)-3-Isopropylmalate <=> 2-Isopropylmaleate + H2O (R04001, EC 4.2.1.33). Catalysed by 3-isopropylmalate/(R)-2-methylmalate dehydratase large subunit: Athe_2101; 3-isopropylmalate/(R)-2-methylmalate dehydratase small subunit: Athe_2100.
3) (2R,3S)-3-Isopropylmalate <=> 4-Methyl-2-oxopentanoate. (2R,3S)-3-Isopropylmalate + NAD+ <=> (2S)-2-Isopropyl-3-oxosuccinate + NADH + H+ (R04426, EC 1.1.1.85). Catalysed by 3-isopropylmalate dehydrogenase: Athe_2099. Then: 4-Methyl-2-oxopentanoate + CO2 <=> (2S)-2-Isopropyl-3-oxosuccinate (R01652). Non-enzymatic.
